Histidine metabolism in Methanothermobacter thermautotrophicus (strain ATCC 29096 / DSM 1053 / JCM 10044 / NBRC 100330 / Delta H)
Subsystem of Path2Models BMID000000141581, a genome-scale metabolic model of Methanothermobacter thermautotrophicus (strain ATCC 29096 / DSM 1053 / JCM 10044 / NBRC 100330 / Delta H). It holds 9 reactions and 10 genes.
The model assigns no subsystems; reactions are grouped by the KEGG pathway of their KEGG reaction, so a group may be only a fragment of its pathway. Arrows are two-way because the pipeline did not curate directions.

- ATP + 5-phosphoribosyl diphosphate <=> diphosphate(3-) + 1-(5-phospho-D-ribosyl)-ATP in the intracellular. 1-(5-phospho-D-ribosyl)-ATP:diphosphate phospho-alpha-D-ribosyl-transferase (EC 2.4.2.17), encoded by hisG. KEGG R01071.
- H(+) + diphosphate(3-) + 1-(5-phosphoribosyl)-5'-AMP <=> 1-(5-phospho-D-ribosyl)-ATP + H2O in the intracellular. Phosphoribosyl-ATP pyrophosphohydrolase (EC 3.6.1.31), encoded by hisE. KEGG R04035.
- 3-(imidazol-4-yl)-2-oxopropyl phosphate(2-) + L-glutamate <=> L-histidinol phosphate(1-) + 2-oxoglutarate in the intracellular. 5-Amino-2-oxopentanoate:2-oxoglutarate aminotransferase (EC 2.6.1.9), encoded by hisC. KEGG R03243.
- 3-(imidazol-4-yl)-2-oxopropyl phosphate(2-) + H2O <=> D-erythro-1-(imidazol-4-yl)glycerol 3-phosphate(2-) in the intracellular. D-erythro-1-(Imidazol-4-yl)glycerol 3-phosphate hydro-lyase (EC 4.2.1.19), encoded by hisB. KEGG R03457.
- H(+) + D-erythro-1-(imidazol-4-yl)glycerol 3-phosphate(2-) + 5-amino-1-(5-phospho-D-ribosyl)imidazole-4-carboxamide(2-) + L-glutamate <=> 5-[(5-phospho-1-deoxy-D-ribulos-1-ylimino)methylamino]-1-(5-phospho-D-ribosyl)imidazole-4-carboxamide + L-glutamine zwitterion in the intracellular. R04558 (EC 2.4.2.-, 4.1.3.-), encoded by hisF or hisH. KEGG R04558.
- 1-(5-phospho-D-ribosyl)-5-[(5-phospho-D-ribosylamino)methylideneamino]imidazole-4-carboxamide(4-) <=> 5-[(5-phospho-1-deoxy-D-ribulos-1-ylimino)methylamino]-1-(5-phospho-D-ribosyl)imidazole-4-carboxamide in the intracellular. N-(5'-Phospho-D-ribosylformimino)-5-amino-1- (5''-phospho-D-ribosyl)-4-imidazolecarboxamide ketol-isomerase (EC 5.3.1.16), encoded by MTH_RS03120 or hisA. KEGG R04640.
- 1-(5-phospho-D-ribosyl)-5-[(5-phospho-D-ribosylamino)methylideneamino]imidazole-4-carboxamide(4-) <=> 1-(5-phosphoribosyl)-5'-AMP + H2O in the intracellular. 1-(5-phospho-D-ribosyl)-AMP 1,6-hydrolase (EC 3.5.4.19), encoded by hisI. KEGG R04037.
- H2O + L-histidinal + NAD(+) <=> 2 H(+) + NADH(2-) + L-histidine zwitterion in the intracellular. L-histidinal:NAD+ oxidoreductase (EC 1.1.1.23), encoded by hisD. KEGG R01163.
- H(+) + NADH(2-) + L-histidinal <=> L-histidinol(1+) + NAD(+) in the intracellular. L-Histidinol:NAD+ oxidoreductase (EC 1.1.1.23), encoded by hisD. KEGG R03012.